Quorum sensing - Thalassotalea sp. PS06
KEGG pathway thap02024
Organism: Thalassotalea sp. PS06 (Prokaryotes > Bacteria > other Gammaproteobacteria > Thalassotalea)
Genes are placed on KEGG's reference pathway by orthology. The organism may not use every step.
Class: Cellular Processes > Cellular community - prokaryotes

Quorum sensing (QS) is a regulatory system that allows bacteria to share information about cell density and adjust gene expression accordingly. All QS bacteria produce and release chemical signal molecules called autoinducers (AIs) that increase in concentration as a function of cell density. The most commonly studied AIs belong to one of the following three categories: acylated homoserine lactones, also referred to as AI-1, used by Gram-negative bacteria; peptide signals, used by Gram-positive bacteria; and AI-2, used by both Gram-negative and Gram-positive bacteria. QS can be divided into at least 4 steps: production of AIs by the bacterial cell; release of AIs, either actively or passively, into the surrounding environment; recognition of AIs by specific receptors; and leading to changes in gene regulation once they exceed a threshold concentration. The processes controlled by QS include virulence, competence, conjugation, antibiotic production, motility, sporulation, and biofilm formation.

[Genes]
  hfq (FNC98_00960): RNA chaperone Hfq [K03666]
  FNC98_05655: anthranilate synthase component 1 [K01657; EC 4.1.3.27]
  FNC98_05650: aminodeoxychorismate/anthranilate synthase component II [K01658; EC 4.1.3.27]
  FNC98_14575: aminodeoxychorismate/anthranilate synthase component II [K01658; EC 4.1.3.27]
  FNC98_03685: 3-deoxy-7-phosphoheptulonate synthase [K01626; EC 2.5.1.54]
  aroG (FNC98_07780): 3-deoxy-7-phosphoheptulonate synthase AroG [K01626; EC 2.5.1.54]
  FNC98_07840: 3-deoxy-7-phosphoheptulonate synthase [K01626; EC 2.5.1.54]
  FNC98_01355: APC family permease [K20265]
  fadD (FNC98_06110): long-chain-fatty-acid--CoA ligase FadD [K01897; EC 6.2.1.3]
  FNC98_10145: AMP-binding protein [K01897; EC 6.2.1.3]
  zur (FNC98_01735): zinc uptake transcriptional repressor Zur [K09823]
  ribD (FNC98_04905): bifunctional diaminohydroxyphosphoribosylaminopyrimidine deaminase/5-amino-6-(5-phosphoribosylamino)uracil reductase RibD [K11752; EC 3.5.4.26, 1.1.1.193]
  yidC (FNC98_16730): membrane protein insertase YidC [K03217]
  FNC98_14560: S8 family serine peptidase [K14645; EC 3.4.21.-]
  secE (FNC98_14900): preprotein translocase subunit SecE [K03073]
  secG (FNC98_09620): preprotein translocase subunit SecG [K03075]
  secY (FNC98_14645): preprotein translocase subunit SecY [K03076]
  yajC (FNC98_04815): preprotein translocase subunit YajC [K03210]
  secA (FNC98_02690): preprotein translocase subunit SecA [K03070; EC 7.4.2.8]
  ftsY (FNC98_15750): signal recognition particle-docking protein FtsY [K03110]
  secB (FNC98_00730): protein-export chaperone SecB [K03071]
  FNC98_03640: signal recognition particle protein [K03106; EC 3.6.5.4]
  FNC98_13685: hypothetical protein
